One subsystem of Lactobacillus fermentum strain UCO-979C (Tjmoutinho/Lactobacillus), a genome-scale metabolic model of Limosilactobacillus fermentum: 3 reactions and 7 genes.
The model file names no subsystems; reactions are grouped by the subsystem or pathway that their identifiers have in BiGG, VMH, KEGG or MetaCyc, so a group may be only a fragment of its pathway.

1. 4-hydroxy-5-phenyltetrahydro-1,3-oxazin-2-one:NAD+ oxidoreductase, EC 1.1.1.1
   NAD + 4-Hydroxy-5-phenyltetrahydro-1,3-oxazin-2-one <-> NADH + H+ + 5-Phenyl-1,3-oxazinane-2,4-dione  (cytosol)
   Genes: 1613__SBML_DOT#SBML_DOT__peg_._1174 or 1613__SBML_DOT#SBML_DOT__peg_._1175 or 1613__SBML_DOT#SBML_DOT__peg_._2381 or 1613__SBML_DOT#SBML_DOT__peg_._2382 or 1613__SBML_DOT#SBML_DOT__peg_._270 or 1613__SBML_DOT#SBML_DOT__peg_._718 or 1613__SBML_DOT#SBML_DOT__peg_._885

2. alcophosphamide:NAD+ oxidoreductase, EC 1.1.1.1
   NADH + H+ + Aldophosphamide <-> NAD + Alcophosphamide  (cytosol)
   Genes: 1613__SBML_DOT#SBML_DOT__peg_._1174 or 1613__SBML_DOT#SBML_DOT__peg_._1175 or 1613__SBML_DOT#SBML_DOT__peg_._2381 or 1613__SBML_DOT#SBML_DOT__peg_._2382 or 1613__SBML_DOT#SBML_DOT__peg_._270 or 1613__SBML_DOT#SBML_DOT__peg_._718 or 1613__SBML_DOT#SBML_DOT__peg_._885

3. 2-phenyl-1,3-propanediol monocarbamate:NAD+ oxidoreductase, EC 1.1.1.1
   NAD + 2-Phenyl-1,3-propanediol monocarbamate <-> NADH + H+ + 3-Carbamoyl-2-phenylpropionaldehyde  (cytosol)
   Genes: 1613__SBML_DOT#SBML_DOT__peg_._1174 or 1613__SBML_DOT#SBML_DOT__peg_._1175 or 1613__SBML_DOT#SBML_DOT__peg_._2381 or 1613__SBML_DOT#SBML_DOT__peg_._2382 or 1613__SBML_DOT#SBML_DOT__peg_._270 or 1613__SBML_DOT#SBML_DOT__peg_._718 or 1613__SBML_DOT#SBML_DOT__peg_._885

Subsystem: Drug metabolism - cytochrome P450